De Novo Triacylglycerol Biosynthesis TG(22:0/15:0/18:4(6Z,9Z,12Z,15Z)) (SMP0019517, PW020392)

Organism: Homo sapiens
Category: Metabolic

Steps:
1. NADH + Dihydroxyacetone phosphate + Hydrogen Ion => NAD + Glycerol 3-phosphate; catalysed by Glycerol-3-phosphate dehydrogenase [NAD(+)], cytoplasmic (GPD1)
2. Docosanoyl-CoA + Glycerol 3-phosphate => Coenzyme A + LPA(22:0/0:0); catalysed by Glycerol-3-phosphate acyltransferase 1, mitochondrial (GPAM)
3. Pentadecanoyl-CoA + LPA(22:0/0:0) => Coenzyme A + PA(22:0/15:0); catalysed by 1-acyl-sn-glycerol-3-phosphate acyltransferase alpha (AGPAT1)
4. Water + PA(22:0/15:0) => DG(22:0/15:0/0:0) + Phosphate; catalysed by Phosphatidate phosphatase LPIN1 (LPIN1)
5. DG(22:0/15:0/0:0) + Stearidonoyl-CoA => Coenzyme A + TG(22:0/15:0/18:4(6Z,9Z,12Z,15Z)); catalysed by Diacylglycerol O-acyltransferase 1 (DGAT1)

Linked pathways:
Glycolysis via Dihydroxyacetone phosphate

Proteins:
Glycerol-3-phosphate acyltransferase 1, mitochondrial (GPAM, Q9HCL2); Glycerol-3-phosphate dehydrogenase [NAD(+)], cytoplasmic (GPD1, P21695); 1-acyl-sn-glycerol-3-phosphate acyltransferase alpha (AGPAT1, Q99943); Diacylglycerol O-acyltransferase 1 (DGAT1, O75907); Phosphatidate phosphatase LPIN1 (LPIN1, Q14693)

Metabolites:
Coenzyme A; DG(22:0/15:0/0:0); Dihydroxyacetone phosphate; Docosanoyl-CoA; Glycerol 3-phosphate; Hydrogen Ion; LPA(22:0/0:0); NAD; NADH; PA(22:0/15:0); Pentadecanoyl-CoA; Phosphate; Stearidonoyl-CoA; TG(22:0/15:0/18:4(6Z,9Z,12Z,15Z)); Water

Description:
A triglyceride (TG, triacylglycerol, TAG, or triacylglyceride) is an ester derived from glycerol and three fatty acids. Triglycerides are the main constituents of body fat in humans and other animals, as well as vegetable fat. They are also present in the blood to enable the bidirectional transference of adipose fat and blood glucose from the liver, and are a major component of human skin oils. (Wikipedia) De novo biosynthesis of triglycerides is also known as the phosphatidic acid pathway, and it is mainly associated with the liver and adipose tissue. All membrane-localized enzymes are coloured dark green in the image. First, dihydroxyacetone phosphate (or glycerone phosphate) from glycolysis is used by the cytosolic enzyme glycerol-3-phosphate dehydrogenase [NAD(+)] to synthesize sn-glycerol 3-phosphate. Second, the mitochondrial outer membrane enzyme glycerol-3-phosphate acyltransferase esterifies an acyl-group to the sn-1 position of sn-glycerol 3-phosphate to form 1-acyl-sn-glycerol 3-phosphate (lysophosphatidic acid or LPA). The next three steps are localized to the endoplasmic reticulum membrane. The enzyme 1-acyl-sn-glycerol-3-phosphate acyltransferase converts LPA into phosphatidic acid (1,2-diacyl-sn-glycerol 3-phosphate) by esterifying an acyl-group to the sn-2 position of the glycerol backbone. Next, magnesium-dependent phosphatidate phosphatase catalyzes the conversion of phosphatidic acid into diacylglycerol. Last, the enzyme diacylglycerol O-acyltransferase synthesizes triacylglycerol from diacylglycerol and a fatty acyl-CoA.

References:
PMID 18238778, PMID 21873652, PMID 16214399, PMID 8944226, PMID 24549054, PMID 7772607, PMID 14702039, PMID 17974005